One subsystem of EMBL GEMs Clostridium aerotolerans DSM 5434, a genome-scale metabolic model of Clostridium aerotolerans DSM 5434: 64 reactions and 3 genes.
The model file names no subsystems; reactions are grouped by the subsystem or pathway that their identifiers have in BiGG, VMH, KEGG or MetaCyc, so a group may be only a fragment of its pathway.

1. 3 hydroxyphenylacetic acid transport via diffusion extracellular to periplasm
   3 Hydroxyphenylacetic acid [extracellular space] ⇌ 3 Hydroxyphenylacetic acid [periplasm]
   Genes: WP_026892008.1

2. 4-aminobutyrate transport via diffusion (extracellular to periplasm)
   4-Aminobutanoate [extracellular space] ⇌ 4-Aminobutanoate [periplasm]

3. O-Acetyl-L-serine transport via diffusion (extracellular to periplasm)
   O-Acetyl-L-serine [extracellular space] ⇌ O-Acetyl-L-serine [periplasm]

4. Acetate transport via diffusion (extracellular to periplasm)
   Acetate [extracellular space] ⇌ Acetate [periplasm]
   Genes: WP_026891600.1

5. Adenine transport via diffusion (extracellular to periplasm)
   Adenine [extracellular space] ⇌ Adenine [periplasm]

6. D-alanyl-D-alanine (DalaDala) transport via diffusion (extracellular to periplasm)
   D-Alanyl-D-alanine [extracellular space] ⇌ D-Alanyl-D-alanine [periplasm]

7. L-alanine transport via diffusion (extracellular to periplasm)
   L-Alanine [extracellular space] ⇌ L-Alanine [periplasm]

8. GlcNAc-anhMurNAc transport via diffusion (extracellular to periplasm)
   N-Acetyl-D-glucosamine(anhydrous)N-Acetylmuramic acid [extracellular space] ⇌ N-Acetyl-D-glucosamine(anhydrous)N-Acetylmuramic acid [periplasm]

9. L-arabinose transport via diffusion (extracellular to periplasm)
   L-Arabinose [extracellular space] ⇌ L-Arabinose [periplasm]

10. Arsenite transport via diffusion (extracellular to periplasm)
   Arsenite [extracellular space] ⇌ Arsenite [periplasm]

11. Butyrate transport via diffusion (extracellular to periplasm)
   Butyrate (n-C4:0) [extracellular space] ⇌ Butyrate (n-C4:0) [periplasm]
   Genes: WP_026891600.1

12. Calcium (Ca+2) transport via diffusion (extracellular to periplasm), EC 3.6.3.8
   Calcium [extracellular space] ⇌ Calcium [periplasm]
   Genes: WP_026891600.1

13. Cadmium (Cd+2) transport via diffusion (extracellular to periplasm)
   Cadmium [extracellular space] ⇌ Cadmium [periplasm]
   Genes: WP_026891600.1

14. Chloride (Cl-1) transport via diffusion (extracellular to periplasm)
   Chloride [extracellular space] ⇌ Chloride [periplasm]
   Genes: WP_026891600.1

15. CO2 transport via diffusion (extracellular to periplasm)
   CO2 [extracellular space] ⇌ CO2 [periplasm]
   Genes: WP_026891600.1

16. Cobalt (Co+2) transport via diffusion (extracellular to periplasm)
   Co2+ [extracellular space] ⇌ Co2+ [periplasm]
   Genes: WP_026891600.1

17. Copper (Cu+2) transport via diffusion (extracellular to periplasm)
   Cu2+ [extracellular space] ⇌ Cu2+ [periplasm]
   Genes: WP_026891600.1

18. D-Alanine transport via diffusion (extracellular to periplasm)
   D-Alanine [extracellular space] ⇌ D-Alanine [periplasm]

19. D-arabinose transport via diffusion (extracellular to periplasm)
   D Arabinose [extracellular space] ⇌ D Arabinose [periplasm]
   Genes: WP_026892008.1

20. 2-dehydro-3-deoxy-D-gluconate transport via diffusion (extracellular to periplasm)
   2-Dehydro-3-deoxy-D-gluconate [extracellular space] ⇌ 2-Dehydro-3-deoxy-D-gluconate [periplasm]

21. Ethanol transport via diffusion (extracellular to periplasm)
   Ethanol [extracellular space] ⇌ Ethanol [periplasm]
   Genes: WP_026891600.1

22. Iron (II) transport via diffusion (extracellular to periplasm)
   Fe2+ [extracellular space] ⇌ Fe2+ [periplasm]
   Genes: WP_026891600.1

23. Iron (III) transport via diffusion (extracellular to periplasm)
   Fe3+ [extracellular space] ⇌ Fe3+ [periplasm]
   Genes: WP_026891600.1

24. Ferrioxamine E transport via diffusion extracellular to periplasm
   Ferrioxamine-E [extracellular space] ⇌ Ferrioxamine-E [periplasm]

25. Formate transport via diffusion (extracellular to periplasm)
   Formate [extracellular space] ⇌ Formate [periplasm]
   Genes: WP_026891600.1

26. D-galacturonate transport via diffusion (extracellular to periplasm)
   D-Galacturonate [extracellular space] ⇌ D-Galacturonate [periplasm]
   Genes: WP_026891600.1

27. D-gluconate transport via diffusion (extracellular to periplasm)
   D-Gluconate [extracellular space] ⇌ D-Gluconate [periplasm]

28. D-glucuronat transport via diffusion (extracellular to periplasm)
   D-Glucuronate [extracellular space] ⇌ D-Glucuronate [periplasm]
   Genes: WP_026891600.1

29. Glycerol transport via diffusion (extracellular to periplasm)
   Glycerol [extracellular space] ⇌ Glycerol [periplasm]
   Genes: WP_026891600.1

30. Glycine transport via diffusion (extracellular to periplasm)
   Glycine [extracellular space] ⇌ Glycine [periplasm]

31. H2O transport via diffusion (extracellular to periplasm)
   H2O [extracellular space] ⇌ H2O [periplasm]
   Genes: WP_024835934.1 or WP_026891600.1 (can also be spontaneous)

32. Hydrogen transport via diffusion (extracellular to periplasm)
   H2 [extracellular space] ⇌ H2 [periplasm]
   Genes: WP_026891600.1

33. Proton transport via diffusion (extracellular to periplasm)
   H+ [extracellular space] ⇌ H+ [periplasm]
   Genes: WP_026891600.1

34. Hypoxanthine transport via diffusion (extracellular to periplasm)
   Hypoxanthine [extracellular space] ⇌ Hypoxanthine [periplasm]
   Genes: WP_026891600.1

35. Citrate transport via diffusion extracellular to periplasm
   Isocitrate [extracellular space] ⇌ Isocitrate [periplasm]

36. L-isoleucine transport via diffusion (extracellular to periplasm)
   L-Isoleucine [extracellular space] ⇌ L-Isoleucine [periplasm]
   Genes: WP_026891600.1

37. Potassium transport via diffusion (extracellular to periplasm)
   Potassium [extracellular space] ⇌ Potassium [periplasm]
   Genes: WP_026891600.1

38. L-leucine transport via diffusion (extracellular to periplasm)
   L-Leucine [extracellular space] ⇌ L-Leucine [periplasm]
   Genes: WP_026891600.1

39. L-Lyxose transport via diffusion (extracellular to periplasm)
   L-Lyxose [extracellular space] ⇌ L-Lyxose [periplasm]

40. 2-O-alpha-mannosyl-D-glycerate transport via diffusion (extracellular to periplasm)
   2(alpha-D-Mannosyl)-D-glycerate [extracellular space] ⇌ 2(alpha-D-Mannosyl)-D-glycerate [periplasm]

41. Methanol transport via diffusion (extracellular to periplasm)
   Methanol [extracellular space] ⇌ Methanol [periplasm]
   Genes: WP_026891600.1

42. Magnesium (Mg+2) transport via diffusion (extracellular to periplasm)
   Magnesium [extracellular space] ⇌ Magnesium [periplasm]
   Genes: WP_026891600.1

43. Manganese (Mn+2) transport via diffusion (extracellular to periplasm)
   Mn2+ [extracellular space] ⇌ Mn2+ [periplasm]
   Genes: WP_026891600.1

44. Molybdate transport via diffusion (extracellular to periplasm)
   Molybdate [extracellular space] ⇌ Molybdate [periplasm]
   Genes: WP_026891600.1

45. Methanesulfonate transport via diffusion (extracellular to periplasm)
   Methanesulfonate [extracellular space] ⇌ Methanesulfonate [periplasm]
   Genes: WP_026891600.1

46. Sodium transport via diffusion (extracellular to periplasm)
   Sodium [extracellular space] ⇌ Sodium [periplasm]
   Genes: WP_026891600.1

47. Ammonia transport via diffusion (extracellular to periplasm)
   Ammonium [extracellular space] ⇌ Ammonium [periplasm]
   Genes: WP_026891600.1 (can also be spontaneous)

48. Nickel transport via diffusion (extracellular to periplasm)
   Nickel [extracellular space] ⇌ Nickel [periplasm]
   Genes: WP_026891600.1

49. Nitrite transport via diffusion (extracellular to periplasm)
   Nitrite [extracellular space] ⇌ Nitrite [periplasm]
   Genes: WP_026891600.1

50. Nitrate transport via diffusion (extracellular to periplasm)
   Nitrate [extracellular space] ⇌ Nitrate [periplasm]
   Genes: WP_026891600.1

51. Phosphate transport via diffusion (extracellular to periplasm)
   Phosphate [extracellular space] ⇌ Phosphate [periplasm]
   Genes: WP_026891600.1

52. Propionate transport via diffusion
   Propionate (n-C3:0) [extracellular space] ⇌ Propionate (n-C3:0) [periplasm]
   Genes: WP_026891600.1

53. Putrescine transport via diffusion (extracellular to periplasm)
   Putrescine [extracellular space] ⇌ Putrescine [periplasm]

54. Pyruvate transport via diffusion (extracellular to periplasm)
   Pyruvate [extracellular space] ⇌ Pyruvate [periplasm]
   Genes: WP_026891600.1

55. Ribose transport via diffusion (extracellular to periplasm)
   D-Ribose [extracellular space] ⇌ D-Ribose [periplasm]

56. Salicin transport transport via diffusion extracellular to periplasm
   Salicin [extracellular space] ⇌ Salicin [periplasm]
   Genes: WP_026892008.1

57. Sulfite transport via diffusion (extracellular to periplasm)
   Sulfite [extracellular space] ⇌ Sulfite [periplasm]
   Genes: WP_026891600.1

58. Sulfate transport via diffusion (extracellular to periplasm)
   Sulfate [extracellular space] ⇌ Sulfate [periplasm]
   Genes: WP_026891600.1

59. Spermidine transport via diffusion (extracellular to periplasm)
   Spermidine [extracellular space] ⇌ Spermidine [periplasm]

60. Taurine transport via diffusion (extracellular to periplasm)
   Taurine [extracellular space] ⇌ Taurine [periplasm]
   Genes: WP_026891600.1

61. Thiosulfate transport via diffusion (extracellular to periplasm)
   Thiosulfate [extracellular space] ⇌ Thiosulfate [periplasm]
   Genes: WP_026891600.1

62. L-valine transport via diffusion (extracellular to periplasm)
   L-Valine [extracellular space] ⇌ L-Valine [periplasm]
   Genes: WP_026891600.1

63. D-xylose transport via diffusion (extracellular to periplasm)
   D-Xylose [extracellular space] ⇌ D-Xylose [periplasm]

64. Zinc (Zn+2) transport via diffusion (extracellular to periplasm)
   Zinc [extracellular space] ⇌ Zinc [periplasm]
   Genes: WP_026891600.1

Genes: WP_026892008.1, WP_026891600.1, WP_024835934.1

Subsystem: Transport, Outer Membrane Porin